Terpenoid backbone biosynthesis in Bacillus subtilis subsp subtilis str SMY
Subsystem of AGORA2 Bacillus subtilis subsp subtilis str SMY, a genome-scale metabolic model of Bacillus subtilis subsp subtilis str SMY, version 2.01. It holds 15 reactions and 8 genes.

reaction | equation | compartment | EC | gene rule | PMID
DXPS: 1-deoxy-D-xylulose 5-phosphate synthase | Glyceraldehyde 3-phosphate + H+ + Pyruvate => CO2 + 1-deoxy-D-xylulose 5-phosphate | cytosol | 4.1.3.37 | 535024.3.1564.peg | -
DXPRIr: 1-deoxy-D-xylulose reductoisomerase, reversible | 1-deoxy-D-xylulose 5-phosphate + H+ + NADPH <=> 2-C-methyl-D-erythritol 4-phosphate + NADP+ | cytosol | 1.1.1.267 | - | -
MEPCT: 2-C-methyl-D-erythritol 4-phosphate cytidylyltransferase | 2-C-methyl-D-erythritol 4-phosphate + CTP + H+ => 4-(cytidine 5-diphospho)-2-C-methyl-D-erythritol + Diphosphate | cytosol | 2.7.7.60 | SMY_RS00595 | -
CDPMEK: 4-(cytidine 5-diphospho)-2-C-methyl-D-erythritol kinase | 4-(cytidine 5-diphospho)-2-C-methyl-D-erythritol + ATP => 2-phospho-4-(cytidine 5-diphospho)-2-C-methyl-D-erythritol + ADP + H+ | cytosol | 2.7.1.148 | SMY_RS00285 | -
MECDPS: 2-C-methyl-D-erythritol 2,4-cyclodiphosphate synthase | 2-phospho-4-(cytidine 5-diphospho)-2-C-methyl-D-erythritol => 2-C-methyl-D-erythritol 2,4-cyclodiphosphate + CMP | cytosol | 4.6.1.12 | SMY_RS00600 | -
MECDPDH2: 2C-methyl-D-erythritol 2,4 cyclodiphosphate dehydratase | 2-C-methyl-D-erythritol 2,4-cyclodiphosphate + NADH => 1-hydroxy-2-methyl-2-(E)-butenyl 4-diphosphate + H2O + NAD+ | cytosol | 1.17.7.1 | SMY_RS13725 | -
DMPPS: 1-hydroxy-2-methyl-2-(E)-butenyl 4-diphosphate reductase (dmpp) | 1-hydroxy-2-methyl-2-(E)-butenyl 4-diphosphate + H+ + NADH => Dimethylallyl diphosphate + H2O + NAD+ | cytosol | 1.17.1.2 | SMY_RS13770 | -
DMPPS2r: 4-hydroxy-3-methylbut-2-enyl diphosphate reductase (NADP), reversible | 1-hydroxy-2-methyl-2-(E)-butenyl 4-diphosphate + H+ + NADPH <=> Dimethylallyl diphosphate + H2O + NADP+ | cytosol | 1.17.1.2 | SMY_RS13770 | -
IPDPS: 1-hydroxy-2-methyl-2-(E)-butenyl 4-diphosphate reductase (ipdp) | 1-hydroxy-2-methyl-2-(E)-butenyl 4-diphosphate + H+ + NADH => H2O + Isopentenyl diphosphate + NAD+ | cytosol | 1.17.1.2 | SMY_RS13770 | -
GGTT: geranylgeranyltranstransferase | 2-trans,6-trans,10-trans-geranylgeranyl diphosphate(3-) + Isopentenyl diphosphate => all-trans-Pentaprenyl diphosphate + Diphosphate | cytosol | 2.5.1.81 | SMY_RS12495 or SMY_RS12505 | -
PPTT: trans-pentaprenyltranstransferase | Isopentenyl diphosphate + all-trans-Pentaprenyl diphosphate => all-trans-Hexaprenyl diphosphate + Diphosphate | cytosol | 2.5.1.90 | SMY_RS12495 or SMY_RS12505 | -
HEXTT: trans-hexaprenyltranstransferase | all-trans-Hexaprenyl diphosphate + Isopentenyl diphosphate => all-trans-Heptaprenyl diphosphate + Diphosphate | cytosol | 2.5.1.30 | SMY_RS12495 and SMY_RS12505 | -
HETT: all-trans-Heptaprenyltransferase | all-trans-Heptaprenyl diphosphate + Isopentenyl diphosphate => all-trans-Octaprenyl diphosphate + Diphosphate | cytosol | 2.5.1.90 | - | -
PREN: prenyl transferase | Farnesyl diphosphate + 4 Isopentenyl diphosphate => all-trans-Heptaprenyl diphosphate + 4 Diphosphate | cytosol | 2.5.1.30 | - | -
IPDPS2: isopentenyl-diphosphateNAD(P)+ oxidoreductase | 1-hydroxy-2-methyl-2-(E)-butenyl 4-diphosphate + H+ + NADPH => H2O + Isopentenyl diphosphate + NADP+ | cytosol | 1.17.1.2 | SMY_RS13770 | -

Genes: SMY_RS00285, SMY_RS13770, 535024.3.1564.peg, SMY_RS12495, SMY_RS12505, SMY_RS13725, SMY_RS00600, SMY_RS00595